Cardiolipin Biosynthesis CL(i-12:0/14:0/i-16:0/i-17:0) (SMP0310301)

Organism: Mus musculus
Category: Metabolite Pathway / Metabolic

Summary:
Cardiolipin (CL) is an important component of the inner mitochondrial membrane where it constitutes about 20% of the total lipid composition. It is essential for the optimal function of numerous enzymes that are involved in mitochondrial energy metabolism (Wikipedia). Cardiolipin biosynthesis occurs mainly in the mitochondria, but there also exists an alternative synthesis route for CDP-diacylglycerol that takes place in the endoplasmic reticulum. This second route may supplement this pathway. All membrane-localized enzymes are coloured dark green in the image. First, dihydroxyacetone phosphate (or glycerone phosphate) from glycolysis is used by the cytosolic enzyme glycerol-3-phosphate dehydrogenase [NAD(+)] to synthesize sn-glycerol 3-phosphate. Second, the mitochondrial outer membrane enzyme glycerol-3-phosphate acyltransferase esterifies an acyl-group to the sn-1 position of sn-glycerol 3-phosphate to form 1-acyl-sn-glycerol 3-phosphate (lysophosphatidic acid or LPA). Third, the enzyme 1-acyl-sn-glycerol-3-phosphate acyltransferase converts LPA into phosphatidic acid (PA or 1,2-diacyl-sn-glycerol 3-phosphate) by esterifying an acyl-group to the sn-2 position of the glycerol backbone. PA is then transferred to the inner mitochondrial membrane to continue cardiolipin synthesis. Fourth, magnesium-dependent phosphatidate cytidylyltransferase catalyzes the conversion of PA into CDP-diacylglycerol. Fifth, CDP-diacylglycerol--glycerol-3-phosphate 3-phosphatidyltransferase synthesizes phosphatidylglycerophosphate (PGP). Sixth, phosphatidylglycerophosphatase and protein-tyrosine phosphatase dephosphorylates PGP to form phosphatidylglycerol (PG). Last, cardiolipin synthase catalyzes the synthesis of cardiolipin by transferring a phosphatidyl group from a second CDP-diacylglycerol to PG. It requires a divalent metal cation cofactor.

References:
PMID 3027100, PMID 3755721, PMID 3015943, PMID 1721057, PMID 16682971, PMID 16141072